# Nucleotide metabolism - Beijerinckia indica
KEGG pathway bid01232
Organism: Beijerinckia indica (Prokaryotes > Bacteria > Alphaproteobacteria > Beijerinckia)
Derived from the reference map by orthology, which does not show that the pathway is active here.
Class: Pathway map

Guanine ribonucleotide biosynthesis, IMP => GDP,GTP (module M00050, complete in this genome)
(1) IMP => Xanthosine 5'-phosphate. IMP + NAD+ + H2O <=> Xanthosine 5'-phosphate + NADH + H+ (R01130, EC 1.1.1.205). Catalysed by IMP dehydrogenase: Bind_1923.
(2) Xanthosine 5'-phosphate => GMP. ATP + Xanthosine 5'-phosphate + Ammonia <=> AMP + Diphosphate + GMP (R01230, EC 6.3.5.2). Catalysed by GMP synthase (glutamine-hydrolysing): Bind_1413, Bind_2895, Bind_3243. Alternatively: ATP + Xanthosine 5'-phosphate + L-Glutamine + H2O <=> AMP + Diphosphate + GMP + L-Glutamate (R01231, EC 6.3.5.2). Catalysed by GMP synthase (glutamine-hydrolysing): Bind_1413, Bind_2895, Bind_3243.
(3) GMP <=> GDP. ATP + GMP <=> ADP + GDP (R00332, EC 2.7.4.8). Catalysed by guanylate kinase: Bind_1290.
(4) GDP <=> GTP. ATP + GDP <=> ADP + GTP (R00330, EC 2.7.4.6). Catalysed by nucleoside-diphosphate kinase: Bind_2433.

Pyrimidine ribonucleotide biosynthesis, UMP => UDP/UTP,CDP/CTP (module M00052, complete in this genome)
(1) UMP <=> UDP. ATP + UMP <=> ADP + UDP (R00158, EC 2.7.4.22). Catalysed by uridylate kinase: Bind_0301.
(2) UDP <=> UTP. ATP + UDP <=> ADP + UTP (R00156, EC 2.7.4.6). Catalysed by nucleoside-diphosphate kinase: Bind_2433.
(3) UTP => CTP. ATP + UTP + Ammonia <=> ADP + Orthophosphate + CTP (R00571, EC 6.3.4.2). Catalysed by CTP synthase: Bind_1452. Alternatively: ATP + UTP + L-Glutamine + H2O <=> ADP + Orthophosphate + CTP + L-Glutamate (R00573, EC 6.3.4.2). Catalysed by CTP synthase: Bind_1452.
(4) CTP <=> CDP. ATP + CDP <=> ADP + CTP (R00570, EC 2.7.4.6). Catalysed by nucleoside-diphosphate kinase: Bind_2433.

Adenine ribonucleotide biosynthesis, IMP => ADP,ATP (module M00049, complete in this genome)
(1) IMP => N6-(1,2-Dicarboxyethyl)-AMP. GTP + IMP + L-Aspartate <=> GDP + Orthophosphate + N6-(1,2-Dicarboxyethyl)-AMP (R01135, EC 6.3.4.4). Catalysed by adenylosuccinate synthase: Bind_0262.
(2) N6-(1,2-Dicarboxyethyl)-AMP => AMP. N6-(1,2-Dicarboxyethyl)-AMP <=> Fumarate + AMP (R01083, EC 4.3.2.2). Catalysed by adenylosuccinate lyase: Bind_2682.
(3) AMP <=> ADP. ATP + AMP <=> 2 ADP (R00127, EC 2.7.4.3). Catalysed by adenylate kinase: Bind_1375, Bind_2000.
(4) ADP <=> ATP. ATP + NDP <=> ADP + Nucleoside triphosphate (R00331, EC 2.7.4.6). Catalysed by nucleoside-diphosphate kinase: Bind_2433.

Deoxyribonucleotide biosynthesis, ADP/GDP/CDP/UDP => dATP/dGTP/dCTP/dUTP (module M00053, partly present)
(1) ADP => dADP. dADP + Thioredoxin disulfide + H2O <=> Thioredoxin + ADP (R02017, EC 1.17.4.1). Catalysed by ribonucleoside-diphosphate reductase alpha chain: Bind_1955.
(2) dADP <=> dATP. ATP + dADP <=> ADP + dATP (R01137, EC 2.7.4.6). Catalysed by nucleoside-diphosphate kinase: Bind_2433.
(3) New starting compound: GDP => dGDP. dGDP + Thioredoxin disulfide + H2O <=> GDP + Thioredoxin (R02019, EC 1.17.4.1). Catalysed by ribonucleoside-diphosphate reductase alpha chain: Bind_1955.
(4) dGDP <=> dGTP. ATP + dGDP <=> ADP + dGTP (R01857, EC 2.7.4.6). Catalysed by nucleoside-diphosphate kinase: Bind_2433.
(5) New starting compound: CDP => dCDP. dCDP + Thioredoxin disulfide + H2O <=> Thioredoxin + CDP (R02024, EC 1.17.4.1). Catalysed by ribonucleoside-diphosphate reductase alpha chain: Bind_1955.
(6) dCDP <=> dCTP. ATP + dCDP <=> ADP + dCTP (R02326, EC 2.7.4.6). Catalysed by nucleoside-diphosphate kinase: Bind_2433.
(7) New starting compound: UDP <=> dUDP. dUDP + Thioredoxin disulfide + H2O <=> Thioredoxin + UDP (R02018, EC 1.17.4.1). Catalysed by ribonucleoside-diphosphate reductase alpha chain: Bind_1955.
(8) dUDP <=> dUTP. ATP + dUDP <=> ADP + dUTP (R02331, EC 2.7.4.6). Catalysed by nucleoside-diphosphate kinase: Bind_2433.

Pyrimidine deoxyribonucleotide biosynthesis, UDP => dTTP (module M00938, partly present)
(1) UDP <=> dUDP. Reaction R02018 (Bind_1955), as in step 7 of module M00053.
(2) dUDP <=> dUTP. Reaction R02331 (Bind_2433), as in step 8 of module M00053.
(3) dUTP => dUMP. dUTP + H2O <=> dUMP + Diphosphate (R02100, EC 3.6.1.23). Catalysed by dUTP diphosphatase: Bind_2911.
(4) dUMP => dTMP. dUMP + 5,10-Methylenetetrahydrofolate <=> Dihydrofolate + dTMP (R02101, EC 2.1.1.45). Catalysed by thymidylate synthase: Bind_1545. Alternatively: 5,10-Methylenetetrahydrofolate + dUMP + NADPH + H+ <=> Tetrahydrofolate + dTMP + NADP+ (R06613, EC 2.1.1.148). Catalysed by thymidylate synthase (FAD): Bind_0769.
(5) dTMP => dTDP. ATP + dTMP <=> ADP + dTDP (R02094, EC 2.7.4.9). Catalysed by dTMP kinase: Bind_1536.
(6) dTDP <=> dTTP. ATP + dTDP <=> ADP + dTTP (R02093, EC 2.7.4.6). Catalysed by nucleoside-diphosphate kinase: Bind_2433.

Adenine ribonucleotide degradation, AMP => Urate (module M00958, partly present)
(1) AMP => IMP. Reaction R00181. No gene is listed for this step.
(2) IMP => Inosine. IMP + H2O <=> Inosine + Orthophosphate (R01126, EC 3.1.3.5). Catalysed by 5'/3'-nucleotidase: Bind_2701; 5'-nucleotidase / UDP-sugar diphosphatase: Bind_3478.
(3) From the substrate of step 1: AMP => Adenosine. AMP + H2O <=> Adenosine + Orthophosphate (R00183, EC 3.1.3.5). Catalysed by 5'/3'-nucleotidase: Bind_2701; 5'-nucleotidase / UDP-sugar diphosphatase: Bind_3478.
(4) Adenosine => Inosine. Adenosine + H2O <=> Inosine + Ammonia (R01560, EC 3.5.4.4). Catalysed by purine-nucleoside/S-methyl-5'-thioadenosine phosphorylase / adenosine deaminase: Bind_3533.
(5) Inosine <=> Hypoxanthine. Inosine + Orthophosphate <=> Hypoxanthine + alpha-D-Ribose 1-phosphate (R01863, EC 2.4.2.1). Catalysed by purine-nucleoside/S-methyl-5'-thioadenosine phosphorylase / adenosine deaminase: Bind_3533.
(6) Hypoxanthine => Xanthine. Reaction R01768 or R01769. No gene is listed for this step.
(7) Xanthine => Urate. Reaction R02103 or R02107. No gene is listed for this step.

Guanine ribonucleotide degradation, GMP => Urate (module M00959, partly present)
(1) GMP => Guanosine. GMP + H2O <=> Guanosine + Orthophosphate (R01227, EC 3.1.3.5). Catalysed by 5'/3'-nucleotidase: Bind_2701; 5'-nucleotidase / UDP-sugar diphosphatase: Bind_3478.
(2) Guanosine <=> Guanine. Guanosine + Orthophosphate <=> Guanine + alpha-D-Ribose 1-phosphate (R02147, EC 2.4.2.1). Catalysed by purine-nucleoside/S-methyl-5'-thioadenosine phosphorylase / adenosine deaminase: Bind_3533.
(3) Guanine => Xanthine. Reaction R01676. No gene is listed for this step.
(4) Xanthine => Urate. Reaction R02103 or R02107. No gene is listed for this step.

Further reactions
  Adenine <=> AMP. AMP + Diphosphate <=> Adenine + 5-Phospho-alpha-D-ribose 1-diphosphate (R00190, EC 2.4.2.7). Catalysed by adenine phosphoribosyltransferase: Bind_0159.
  dGTP => Deoxyguanosine. dGTP + H2O <=> Deoxyguanosine + Triphosphate (R01856, EC 3.1.5.1). Catalysed by dGTPase: Bind_2711.
  dGMP => Deoxyguanosine. dGMP + H2O <=> Deoxyguanosine + Orthophosphate (R01968, EC 3.1.3.5, 3.1.3.89). Catalysed by 5'/3'-nucleotidase: Bind_2701; 5'-nucleotidase: Bind_1174; 5'-nucleotidase / UDP-sugar diphosphatase: Bind_3478.
  Guanine => GMP. GMP + Diphosphate <=> Guanine + 5-Phospho-alpha-D-ribose 1-diphosphate (R01229, EC 2.4.2.22). Catalysed by xanthine phosphoribosyltransferase: Bind_1131.
  dGMP <=> dGDP. ATP + dGMP <=> ADP + dGDP (R02090, EC 2.7.4.8). Catalysed by guanylate kinase: Bind_1290.
  UMP => Uridine. UMP + H2O <=> Uridine + Orthophosphate (R00963, EC 3.1.3.5). Catalysed by 5'/3'-nucleotidase: Bind_2701; 5'-nucleotidase / UDP-sugar diphosphatase: Bind_3478.
  CMP => Cytidine. CMP + H2O <=> Cytidine + Orthophosphate (R00511, EC 3.1.3.5). Catalysed by 5'/3'-nucleotidase: Bind_2701; 5'-nucleotidase / UDP-sugar diphosphatase: Bind_3478.
  CMP <=> CDP. ATP + CMP <=> ADP + CDP (R00512, EC 2.7.4.25). Catalysed by CMP/dCMP kinase: Bind_2938.
  Cytidine => Uridine. Cytidine + H2O <=> Uridine + Ammonia (R01878, EC 3.5.4.5). Catalysed by cytidine deaminase: Bind_3099.
  dUMP => dUDP. ATP + dUMP <=> ADP + dUDP (R02098, EC 2.7.4.9). Catalysed by dTMP kinase: Bind_1536.
  dUMP => Deoxyuridine. dUMP + H2O <=> Deoxyuridine + Orthophosphate (R02102, EC 3.1.3.5, 3.1.3.89). Catalysed by 5'/3'-nucleotidase: Bind_2701; 5'-nucleotidase: Bind_1174; 5'-nucleotidase / UDP-sugar diphosphatase: Bind_3478.
  dCMP => Deoxycytidine. dCMP + H2O <=> Deoxycytidine + Orthophosphate (R01664, EC 3.1.3.5, 3.1.3.89). Catalysed by 5'/3'-nucleotidase: Bind_2701; 5'-nucleotidase: Bind_1174; 5'-nucleotidase / UDP-sugar diphosphatase: Bind_3478.
  dCMP <=> dCDP. ATP + dCMP <=> ADP + dCDP (R01665, EC 2.7.4.25). Catalysed by CMP/dCMP kinase: Bind_2938.
  Deoxycytidine => Deoxyuridine. Deoxycytidine + H2O <=> Deoxyuridine + Ammonia (R02485, EC 3.5.4.5). Catalysed by cytidine deaminase: Bind_3099.
  dCTP => dUTP. dCTP + H2O <=> dUTP + Ammonia (R02325, EC 3.5.4.13). Catalysed by dCTP deaminase: Bind_1037.
  dTMP => Thymidine. dTMP + H2O <=> Thymidine + Orthophosphate (R01569, EC 3.1.3.5, 3.1.3.89). Catalysed by 5'/3'-nucleotidase: Bind_2701; 5'-nucleotidase: Bind_1174; 5'-nucleotidase / UDP-sugar diphosphatase: Bind_3478.
  dTTP => dTMP. dTTP + H2O <=> dTMP + Diphosphate (R11323, EC 3.6.1.9, 3.6.1.-). Catalysed by nucleoside triphosphate diphosphatase: Bind_1527; nucleoside triphosphate pyrophosphatase: Bind_1675, Bind_3571.
  Adenosine <=> Adenine. Adenosine + Orthophosphate <=> Adenine + alpha-D-Ribose 1-phosphate (R01561, EC 2.4.2.1). Catalysed by purine-nucleoside/S-methyl-5'-thioadenosine phosphorylase / adenosine deaminase: Bind_3533.
  Xanthine => Xanthosine 5'-phosphate. Xanthosine 5'-phosphate + Diphosphate <=> Xanthine + 5-Phospho-alpha-D-ribose 1-diphosphate (R02142, EC 2.4.2.22). Catalysed by xanthine phosphoribosyltransferase: Bind_1131.
  Xanthosine 5'-phosphate => Xanthosine. Xanthosine 5'-phosphate + H2O <=> Xanthosine + Orthophosphate (R02719, EC 3.1.3.5). Catalysed by 5'/3'-nucleotidase: Bind_2701; 5'-nucleotidase / UDP-sugar diphosphatase: Bind_3478.
  ATP => AMP. ATP + H2O <=> AMP + Diphosphate (R00087, EC 3.6.1.9). Catalysed by nucleoside triphosphate diphosphatase: Bind_1527.
  GTP => GMP. GTP + H2O <=> GMP + Diphosphate (R00426, EC 3.6.1.9). Catalysed by nucleoside triphosphate diphosphatase: Bind_1527.
  UTP => UMP. UTP + H2O <=> UMP + Diphosphate (R00662, EC 3.6.1.9, 3.6.1.-). Catalysed by nucleoside triphosphate diphosphatase: Bind_1527; nucleoside triphosphate pyrophosphatase: Bind_1675, Bind_3571.
  CTP => CMP. CTP + H2O <=> CMP + Diphosphate (R00515, EC 3.6.1.9, 3.6.1.-). Catalysed by nucleoside triphosphate diphosphatase: Bind_1527; nucleoside triphosphate pyrophosphatase: Bind_1675, Bind_3571.
  XTP => Xanthosine 5'-phosphate. XTP + H2O <=> Xanthosine 5'-phosphate + Diphosphate (R02720, EC 3.6.1.66). Catalysed by XTP/dITP diphosphohydrolase: Bind_0779.
  dIDP <=> dITP. ATP + dIDP <=> ADP + dITP (R03530, EC 2.7.4.6). Catalysed by nucleoside-diphosphate kinase: Bind_2433.
  dITP => 2'-Deoxyinosine 5'-phosphate. dITP + H2O <=> 2'-Deoxyinosine 5'-phosphate + Diphosphate (R03531, EC 3.6.1.66). Catalysed by XTP/dITP diphosphohydrolase: Bind_0779.
  2'-Deoxyinosine 5'-phosphate => Deoxyinosine. 2'-Deoxyinosine 5'-phosphate + H2O <=> Deoxyinosine + Orthophosphate (R12958, EC 3.1.3.5, 3.1.3.89). Catalysed by 5'/3'-nucleotidase: Bind_2701; 5'-nucleotidase: Bind_1174; 5'-nucleotidase / UDP-sugar diphosphatase: Bind_3478.
  IDP <=> ITP. ATP + IDP <=> ADP + ITP (R00722, EC 2.7.4.6). Catalysed by nucleoside-diphosphate kinase: Bind_2433.
  dAMP <=> dADP. ATP + dAMP <=> ADP + dADP (R01547, EC 2.7.4.3). Catalysed by adenylate kinase: Bind_1375, Bind_2000.
  dAMP => Deoxyadenosine. dAMP + H2O <=> Deoxyadenosine + Orthophosphate (R02088, EC 3.1.3.5, 3.1.3.89). Catalysed by 5'/3'-nucleotidase: Bind_2701; 5'-nucleotidase: Bind_1174; 5'-nucleotidase / UDP-sugar diphosphatase: Bind_3478.

Modules complete in this genome
  Adenine ribonucleotide biosynthesis, IMP => ADP,ATP (M00049)
  Guanine ribonucleotide biosynthesis, IMP => GDP,GTP (M00050)
  Pyrimidine ribonucleotide biosynthesis, UMP => UDP/UTP,CDP/CTP (M00052)
